AGORA2 Staphylococcus aureus subsp aureus WW2703 97: Glyoxylate and dicarboxylate metabolism
Organism: Staphylococcus aureus subsp aureus WW2703 97
7 reactions and 9 genes.

reaction | equation | compartment | EC | gene rule | PMID
Formate Dehydrogenase | Formate + NAD+ -> CO2 + NADH | cytosol | 1.2.1.2 | SAYG_RS17090 or SAYG_RS06880 or SAYG_RS16945 | -
Glycoaldehyde:CO2 ligase | CO2 + glycolaldehyde -> H+ + 3-hydroxypyruvate | cytosol | 4.1.1.40 | - | -
glu-L[c]:ferredoxin oxidoreductase (transaminating) | Oxidized ferredoxin + 2 L-glutamate <-> 2-Oxoglutarate + Reduced ferredoxin + L-glutamine | cytosol | 1.4.7.1 | 585161.3.2334_5.peg | -
Glyoxylate Oxidase | glyoxylate + H2O + NAD+ -> 2 H+ + NADH + oxalate(2-) | cytosol | - | SAYG_RS15245 or SAYG_RS16180 | -
Glycolate dehydrogenase (NAD) | glyoxylate + H+ + NADH -> glycolate + NAD+ | cytosol | 1.1.1.26 | (SAYG_RS17065 or SAYG_RS10260) and (SAYG_RS10260 or SAYG_RS17065) | -
Glycolate Dehydrogenase (NADP) | glyoxylate + H+ + NADPH -> glycolate + NADP+ | cytosol | 1.1.1.79 | (SAYG_RS10260 or SAYG_RS17065) and (SAYG_RS17065 or SAYG_RS10260) | -
Phosphoglycolate Phosphatase | 2-phosphonatoglycolate(3-) + H2O -> glycolate + phosphate | cytosol | 3.1.3.18 | SAYG_RS17145 | -

Genes: SAYG_RS17090, SAYG_RS06880, SAYG_RS16945, 585161.3.2334_5.peg, SAYG_RS15245, SAYG_RS16180, SAYG_RS17065, SAYG_RS10260, SAYG_RS17145